Path2Models BMID000000142768: D-Glutamine and D-glutamate metabolism
Organism: Chlamydia trachomatis L1/1322/p2
3 reactions and 3 genes.
The model assigns no subsystems; reactions are grouped by the KEGG pathway of their KEGG reaction, so a group may be only a fragment of its pathway. Arrows are two-way because the pipeline did not curate directions.

1. UDP-N-acetylmuramoyl-L-alanine:D-glutamate ligase(ADP-forming), EC 6.3.2.9
   H(+) + ADP + phosphate + UDP-N-acetylmuramoyl-L-alanyl-D-glutamate(4-) ⇌ UDP-N-acetylmuramoyl-L-alaninate(3-) + ATP + D-glutamate  (intracellular)
   Genes: L11322_00807 or MetaCyc_GJU4_807_MONOMER
   KEGG R02783

2. glutamate racemase, EC 5.1.1.3
   L-glutamate ⇌ D-glutamate  (intracellular)
   KEGG R00260

3. UDP-N-acetylmuramate:L-alanine ligase (ADP-forming), EC 6.3.2.8
   H(+) + UDP-N-acetylmuramoyl-L-alaninate(3-) + ADP + phosphate ⇌ ATP + L-alanine zwitterion + UDP-N-acetyl-alpha-D-muramate  (intracellular)
   Genes: MetaCyc_GJU4_811_MONOMER
   KEGG R03193

Genes: L11322_00807, MetaCyc_GJU4_807_MONOMER, MetaCyc_GJU4_811_MONOMER